ecoli_k12_genome (kshitijtandon/fisabio-gapseq-workshop): ethylbenzene degradation (anaerobic)
Organism: an organism or community that the file does not name
19 reactions and 5 genes.

1. Succinyl-CoA:acetyl-CoA C-acyltransferase, EC 2.3.1.16
   CoA + 3-Oxoadipyl-CoA => Acetyl-CoA + Succinyl-CoA  (cytosol)
   Genes: NP_415915.1 or NP_416728.1 or NP_416844.1 or NP_417321.2 or YP_026272.1

2. acetyl-CoA:propanoyl-CoA 2-C-acetyltransferase, EC 2.3.1.16
   Acetyl-CoA + Propionyl-CoA <=> CoA + 2-Methylacetoacetyl-CoA  (cytosol)
   Genes: NP_415915.1 or NP_416728.1 or NP_416844.1 or NP_417321.2 or YP_026272.1

3. butanoyl-CoA:acetyl-CoA C-butanoyltransferase, EC 2.3.1.16, 2.3.1.9
   Acetyl-CoA + Butyryl-CoA <=> CoA + 3-Oxohexanoyl-CoA  (cytosol)
   Genes: NP_415915.1 or NP_416728.1 or NP_416844.1 or NP_417321.2 or YP_026272.1

4. Octanoyl-CoA:acetyl-CoA C-acyltransferase, EC 2.3.1.16
   Acetyl-CoA + Octanoyl-CoA <=> CoA + 3-Oxodecanoyl-CoA  (cytosol)
   Genes: NP_415915.1 or NP_416728.1 or NP_416844.1 or NP_417321.2 or YP_026272.1

5. myristoyl-CoA:acetylCoA C-myristoyltransferase, EC 2.3.1.16
   Acetyl-CoA + Myristoyl-CoA <=> CoA + 3-Oxopalmitoyl-CoA  (cytosol)
   Genes: NP_415915.1 or NP_416728.1 or NP_416844.1 or NP_417321.2 or YP_026272.1

6. Decanoyl-CoA:acetyl-CoA C-acyltransferase, EC 2.3.1.16
   Acetyl-CoA + Decanoyl-CoA <=> CoA + 3-Oxododecanoyl-CoA  (cytosol)
   Genes: NP_415915.1 or NP_416728.1 or NP_416844.1 or NP_417321.2 or YP_026272.1

7. Hexanoyl-CoA:acetyl-CoA C-acyltransferase, EC 2.3.1.16
   Acetyl-CoA + Hexanoyl-CoA <=> CoA + 3-Oxooctanoyl-CoA  (cytosol)
   Genes: NP_415915.1 or NP_416728.1 or NP_416844.1 or NP_417321.2 or YP_026272.1

8. rxn03796, EC 2.3.1.16
   CoA + Benzoyl acetyl-CoA <=> H+ + Acetyl-CoA + Benzoyl-CoA  (cytosol)
   Genes: NP_415915.1 or NP_416728.1 or NP_416844.1 or NP_417321.2 or YP_026272.1

9. Acyl-CoA:acetyl-CoA C-acyltransferase, EC 2.3.1.16
   Acetyl-CoA + Acyl-CoA <=> CoA + 3-Oxoacyl-CoA  (cytosol)
   Genes: NP_415915.1 or NP_416728.1 or NP_416844.1 or NP_417321.2 or YP_026272.1

10. Lauroyl-CoA:acetyl-CoA C-acyltransferase, EC 2.3.1.16
   Acetyl-CoA + Lauroyl-CoA <=> CoA + 3-Oxotetradecanoyl-CoA  (cytosol)
   Genes: NP_415915.1 or NP_416728.1 or NP_416844.1 or NP_417321.2 or YP_026272.1

11. rxn07681, EC 2.3.1.16
   Acetyl-CoA + OPC6-CoA <=> CoA + 3-Oxo-OPC8-CoA  (cytosol)
   Genes: NP_415915.1 or NP_416728.1 or NP_416844.1 or NP_417321.2 or YP_026272.1

12. rxn07685, EC 2.3.1.16
   Acetyl-CoA + OPC4-CoA <=> CoA + 3-Oxo-OPC6-CoA  (cytosol)
   Genes: NP_415915.1 or NP_416728.1 or NP_416844.1 or NP_417321.2 or YP_026272.1

13. rxn07689, EC 2.3.1.16
   Acetyl-CoA + (+)-7-Isojasmonic acid CoA <=> CoA + 3-Oxo-OPC4-CoA  (cytosol)
   Genes: NP_415915.1 or NP_416728.1 or NP_416844.1 or NP_417321.2 or YP_026272.1

14. rxn07727, EC 2.3.1.16
   Acetyl-CoA + (4Z,7Z,10Z,13Z,16Z,19Z)-Docosahexaenoyl-CoA <=> CoA + (6Z,9Z,12Z,15Z,18Z,21Z)-3-Oxotetracosahexa-6,9,12,15,18,21-enoyl-CoA  (cytosol)
   Genes: NP_415915.1 or NP_416728.1 or NP_416844.1 or NP_417321.2 or YP_026272.1

15. rxn07743, EC 2.3.1.16
   Acetyl-CoA + (4Z,7Z,10Z,13Z,16Z)-Docosapentaenoyl-CoA <=> CoA + (6Z,9Z,12Z,15Z,18Z)-3-Oxotetracosapenta-6,9,12,15,18-enoyl-CoA  (cytosol)
   Genes: NP_415915.1 or NP_416728.1 or NP_416844.1 or NP_417321.2 or YP_026272.1

16. 7-methyl-3-oxo-6-octenoyl-CoA:acetyl-CoA C-acyltransferase, EC 2.3.1.16
   CoA + 7-Methyl-3-oxo-6-octenoyl-CoA <=> Acetyl-CoA + 5-Methylhex-4-enoyl-CoA  (cytosol)
   Genes: NP_415915.1 or NP_416728.1 or NP_416844.1 or NP_417321.2 or YP_026272.1

17. 3-methylcrotonyl-CoA:acetyl-CoA C-acyltransferase, EC 2.3.1.16
   CoA + 5-Methyl-3-oxo-4-hexenoyl-CoA <=> H+ + Acetyl-CoA + Dimethylacryloyl-CoA  (cytosol)
   Genes: NP_415915.1 or NP_416728.1 or NP_416844.1 or NP_417321.2 or YP_026272.1

18. acetyl-CoA C-acyltransferase, putative / 3-ketoacyl-CoA thiolase, putative, EC 2.3.1.16
   CoA + 3alpha,7alpha-Dihydroxy-5beta-24-oxocholestanoyl-CoA => Propionyl-CoA + Chenodeoxyglycocholoyl-CoA  (cytosol)
   Genes: NP_415915.1 or NP_416728.1 or NP_416844.1 or NP_417321.2 or YP_026272.1

19. 3-ketoacyl-CoA thiolase, EC 2.3.1.16
   CoA + 3-Oxostearoyl-CoA => H+ + Acetyl-CoA + Palmitoyl-CoA  (cytosol)
   Genes: NP_415915.1 or NP_416728.1 or NP_416844.1 or NP_417321.2 or YP_026272.1

Genes: NP_415915.1, NP_416728.1, NP_416844.1, NP_417321.2, YP_026272.1